One subsystem of KBase model GCF_000017705.1, a genome-scale metabolic model of Vibrio campbellii ATCC BAA-1116: 13 reactions and 22 genes.
The model file names no subsystems; reactions are grouped by the subsystem or pathway that their identifiers have in BiGG, VMH, KEGG or MetaCyc, so a group may be only a fragment of its pathway.

1. phosphate:oxaloacetate carboxy-lyase (adding phosphate;phosphoenolpyruvate-forming), EC 4.1.1.31
   Phosphate + Oxaloacetate + H+ <-> H2O + CO2 + Phosphoenolpyruvate  (cytosol)
   Genes: VIBHAR_RS00210
   KEGG R00345

2. oxaloacetate carboxy-lyase (pyruvate-forming), EC 1.1.1.38, 1.1.1.40, 4.1.1.112
   Oxaloacetate + H+ -> CO2 + Pyruvate  (cytosol)
   Genes: VIBHAR_RS16340 or VIBHAR_RS16335 or VIBHAR_RS16330
   KEGG R00217

3. (R)-Lactate:ferricytochrome-c 2-oxidoreductase, EC 1.1.2.4
   2 Cytochrome c3+ + D-Lactate <-> Pyruvate + 2 H+ + 2 Cytochrome c2+  (cytosol)
   Genes: VIBHAR_RS21495 and VIBHAR_RS26090
   KEGG R00197

4. ATP:pyruvate,water phosphotransferase, EC 2.7.9.2
   H2O + ATP + Pyruvate -> Phosphate + AMP + Phosphoenolpyruvate + 3 H+  (cytosol)
   Genes: VIBHAR_RS25060
   KEGG R00199

5. (R)-Lactate:NAD+ oxidoreductase, EC 1.1.1.28
   NAD + D-Lactate <-> NADH + Pyruvate + H+  (cytosol)
   Genes: VIBHAR_RS21495 and VIBHAR_RS26090
   KEGG R00704

6. Acetyl-CoA:formate C-acetyltransferase, EC 2.3.1.54
   Acetyl-CoA + Formate <-> CoA + Pyruvate  (cytosol)
   Genes: (VIBHAR_RS04465 and VIBHAR_RS13840 and VIBHAR_RS07280) or VIBHAR_RS07270
   KEGG R00212

7. (S)-lactaldehyde:NAD+ oxidoreductase, EC 1.2.1.-, 1.2.1.21, 1.2.1.22
   H2O + NAD + L-Lactaldehyde <-> NADH + 2 H+ + L-Lactate  (cytosol)
   Genes: VIBHAR_RS20745
   KEGG R01446

8. Acetyl phosphate phosphohydrolase, EC 3.6.1.7
   H2O + Acetylphosphate -> Phosphate + Acetate + H+  (cytosol)
   Genes: VIBHAR_RS11120
   KEGG R00317

9. (R)-S-Lactoylglutathione hydrolase, EC 3.1.2.6
   H2O + (R)-S-Lactoylglutathione -> GSH + H+ + D-Lactate  (cytosol)
   Genes: VIBHAR_RS15010
   KEGG R01736

10. (R)-S-Lactoylglutathione methylglyoxal-lyase (isomerizing), EC 4.4.1.5
   (R)-S-Lactoylglutathione <-> GSH + 2-Oxopropanal  (cytosol)
   Genes: VIBHAR_RS26580 and VIBHAR_RS26550 and VIBHAR_RS13945 and VIBHAR_RS21325 and VIBHAR_RS14285
   KEGG R02530

11. acetyl-CoA:glyoxylate C-acetyltransferase (thioester-hydrolysing, carboxymethyl-forming), EC 2.3.3.9, 4.1.3.2
   H2O + Acetyl-CoA + Glyoxalate -> CoA + H+ + L-Malate  (cytosol)
   Genes: VIBHAR_RS04935
   KEGG R00472

12. (S)-malate:NAD+ oxidoreductase (decarboxylating), EC 1.1.1.38, 1.1.1.39
   NAD + L-Malate -> NADH + CO2 + Pyruvate  (cytosol)
   Genes: VIBHAR_RS09530
   KEGG R00214

13. (S)-Malate:NADP+ oxidoreductase(oxaloacetate-decarboxylating), EC 1.1.1.40
   NADP + L-Malate -> NADPH + CO2 + Pyruvate  (cytosol)
   Genes: VIBHAR_RS00240
   KEGG R00216

Subsystem: Pyruvate metabolism